Zeatin biosynthesis in Sinorhizobium meliloti (strain BL225C)
Subsystem of Path2Models BMID000000142230, a genome-scale metabolic model of Sinorhizobium meliloti (strain BL225C). It holds 1 reaction and 1 gene.
The model assigns no subsystems; reactions are grouped by the KEGG pathway of their KEGG reaction, so a group may be only a fragment of its pathway. Arrows are two-way because the pipeline did not curate directions.

1. delta2-isopentenyl-diphosphate:tRNA isopentenyltransferase, EC 2.5.1.75, 2.5.1.8
   Dimethylallyl diphosphate + polynucleotide <=> diphosphate(3-) + tRNA containing 6-isopentenyladenosine  (intracellular)
   Genes: SinmeB_1939